A KEGG organism pathway
Organism: Burkholderia multivorans ATCC BAA-247 (Prokaryotes > Bacteria > Betaproteobacteria > Burkholderia)
Projected from a reference pathway through KEGG orthologs, so not all of it need apply to this organism.

Genes
* rpsA (NP80_1148): ribosomal protein S1 [K02945]
* rpsB (NP80_2078): ribosomal protein S2 [K02967]
* rpsC (NP80_398): ribosomal protein S3 [K02982]
* rpsD (NP80_417): ribosomal protein S4 [K02986]
* rpsE (NP80_409): ribosomal protein S5 [K02988]
* rpsF (NP80_1933): ribosomal protein S6 [K02990]
* rpsG (NP80_388): ribosomal protein S7 [K02992]
* NP80_406: ribosomal S8 family protein [K02994]
* NP80_715: ribosomal S9/S16 family protein [K02996]
* rpsJ (NP80_391): ribosomal protein S10 [K02946]
* rpsK (NP80_416): 30S ribosomal protein S11 [K02948]
* rpsL (NP80_387): ribosomal protein S12 [K02950]
* rpsM (NP80_415): 30S ribosomal protein S13 [K02952]
* NP80_405: ribosomal S14p/S29e family protein [K02954]
* rpsO (NP80_2376): ribosomal protein S15 [K02956]
* rpsP (NP80_1170): ribosomal protein S16 [K02959]
* rpsQ (NP80_401): 30S ribosomal protein S17 [K02961]
* rpsR (NP80_1931): ribosomal protein S18 [K02963]
* rpsS (NP80_396): ribosomal protein S19 [K02965]
* rpsT (NP80_2693): ribosomal protein S20 [K02968]
* rpsU (NP80_3851): ribosomal protein S21 [K02970]
* rpsU (NP80_285): ribosomal protein S21 [K02970]
* rpsU (NP80_5439): ribosomal protein S21 [K02970]
* rplA (NP80_381): ribosomal protein L1 [K02863]
* rplB (NP80_395): ribosomal protein L2 [K02886]
* rplC (NP80_392): 50S ribosomal protein L3 [K02906]
* rplD (NP80_393): 50S ribosomal protein L4 [K02926]
* NP80_404: ribosomal L5 family protein [K02931]
* rplF (NP80_407): ribosomal protein L6 [K02933]
* rplL (NP80_383): ribosomal protein L7/L12 [K02935]
* rplI (NP80_1930): ribosomal protein L9 [K02939]
* NP80_382: ribosomal L10 family protein [K02864]
* rplK (NP80_380): ribosomal protein L11 [K02867]
* rplM (NP80_714): ribosomal protein L13 [K02871]
* rplN (NP80_402): ribosomal protein L14 [K02874]
* rplO (NP80_411): ribosomal protein L15 [K02876]
* rplP (NP80_399): ribosomal protein L16 [K02878]
* rplQ (NP80_419): ribosomal protein L17 [K02879]
* rplR (NP80_408): ribosomal protein L18 [K02881]
* rplS (NP80_1173): ribosomal protein L19 [K02884]
* rplT (NP80_1558): ribosomal protein L20 [K02887]
* rplU (NP80_619): ribosomal protein L21 [K02888]
* rplV (NP80_397): ribosomal protein L22 [K02890]
* NP80_394: ribosomal L23 family protein [K02892]
* rplX (NP80_403): ribosomal protein L24 [K02895]
* NP80_2920: ribosomal protein L25, Ctc-form [K02897]
* rpmA (NP80_620): ribosomal protein L27 [K02899]
* rpmB (NP80_2646): ribosomal protein L28 [K02902]
* rpmC (NP80_400): ribosomal protein L29 [K02904]
* rpmD (NP80_410): ribosomal protein L30 [K02907]
* rpmE (NP80_1893): ribosomal protein L31 [K02909]
* rpmF (NP80_1221): ribosomal protein L32 [K02911]
* rpmG (NP80_2647): ribosomal protein L33 [K02913]
* rpmH (NP80_138): ribosomal protein L34 [K02914]
* rpmI (NP80_1557): ribosomal protein L35 [K02916]
* rpmJ (NP80_414): ribosomal protein L36 [K02919]
* NP80_578: 16S ribosomal RNA [K01977]
* NP80_367: 16S ribosomal RNA [K01977]
* NP80_5399: 16S ribosomal RNA [K01977]
* NP80_5119: 16S ribosomal RNA [K01977]
* NP80_2338: 16S ribosomal RNA [K01977]
* NP80_5403: 23S ribosomal RNA [K01980]
* NP80_2334: 23S ribosomal RNA [K01980]
* NP80_5115: 23S ribosomal RNA [K01980]
* NP80_371: 23S ribosomal RNA [K01980]
* NP80_582: 23S ribosomal RNA [K01980]
* NP80_372: 5S ribosomal RNA [K01985]
* NP80_583: 5S ribosomal RNA [K01985]
* NP80_5404: 5S ribosomal RNA [K01985]
* NP80_2333: 5S ribosomal RNA [K01985]
* NP80_5114: 5S ribosomal RNA [K01985]

This pathway is Ribosome - Burkholderia multivorans ATCC BAA-247.
KEGG pathway bmul03010
Class: Genetic Information Processing > Translation
